lactate fermentation to acetate, CO2 and hydrogen (Desulfovibrionales) in Enterobacter hormaechei
Subsystem of Enterobacter-Hormaechei (paromita98/RECONSTRUCTION-OF-GENOME-SCALE-METABOLIC-MODEL), a genome-scale metabolic model of Enterobacter hormaechei. It holds 7 reactions and 6 genes.

1. (S)-Lactate:ferricytochrome-c 2-oxidoreductase, EC 1.1.2.3
   2 Cytochrome c3+ + L-Lactate -> 2 H+ + Pyruvate + 2 Cytochrome c2+  (cytosol)
   Genes: NZ_CP035385_1_4664051_4665190

2. pyruvate ferredoxin oxidoreductase, EC 1.2.7.1
   H+ + CO2 + Acetyl-CoA + 2 Reducedferredoxin <-> Pyruvate + CoA + 2 Oxidizedferredoxin  (cytosol)
   Genes: NZ_CP035385_1_2494561_2498061

3. PDH2, EC 1.2.7.1, 1.2.7.2
   2 H+ + Pyruvate + CoA + FMN -> CO2 + Acetyl-CoA + FMNH2  (cytosol)

4. acetyl-CoA:phosphate acetyltransferase, EC 2.3.1.8
   Phosphate + Acetyl-CoA <-> CoA + Acetylphosphate  (cytosol)
   Genes: NZ_CP035385_1_3298220_3300358
   KEGG R00230; MetaNetX MNXR103319

5. ATP:acetate phosphotransferase, EC 2.7.2.15, 2.7.2.1
   ATP + Acetate <-> ADP + Acetylphosphate  (cytosol)
   Genes: NZ_CP035385_1_3296942_3298138 or NZ_CP035385_1_4178329_4177124
   KEGG R00315; MetaNetX MNXR95269

6. (R)-Lactate:ferricytochrome-c-553 2-oxidoreductase, EC 1.1.2.5
   D-Lactate + 2 Ferricytochrome c-553 <-> Pyruvate + 2 Ferrocytochrome c-553  (cytosol)
   Genes: NZ_CP035385_1_3167405_3168349

7. 2-oxobutanoate:ferredoxin 2-oxidoreductase (CoA-propionylating), EC 1.2.7.1, 1.2.7.2
   CoA + 2-Oxobutyrate + 2 Oxidizedferredoxin -> H+ + CO2 + Propionyl-CoA + 2 Reducedferredoxin  (cytosol)